output_orthofinder_from_HS (PaulineGHG/aucomana): TCA cycle VII (acetate-producers)
Organism: an organism or community that the file does not name
6 reactions and 10 genes.

- acetyl-CoA + H2O + oxaloacetate -> citrate + CoA + H+ in the cytosol. citrate (Si)-synthase, encoded by SF0577.
- citrate <-> cis-aconitate + H2O in the cytosol. aconitate hydratase 1, encoded by (SF1280) or (SF0115).
- cis-aconitate + H2O <-> D-threo-isocitrate in the cytosol. cis-aconitate hydratase, encoded by (SF1280) or (SF0115).
- D-threo-isocitrate + NADP+ <-> 2-oxoglutarate + NADPH + CO2 in the cytosol. isocitrate dehydrogenase, NADP-dependent, encoded by SF1155.
- (S)-malate <-> H2O + fumarate in the cytosol. fumarate hydratase, encoded by (SF4101) or (SF1634) or (SF1635).
- an electron-transfer quinone + succinate <-> an electron-transfer quinol + fumarate in the cytosol. fumarate reductase, iron-sulfur protein, encoded by (SF4312) or (SF0573) or (SF4311).

Genes: SF1280, SF0115, SF0577, SF4101, SF1634, SF1635, SF1155, SF4312, SF0573, SF4311